AGORA2 Escherichia coli KTE24: Fatty acid biosynthesis
Organism: Escherichia coli KTE24
3 reactions and 2 genes.

- 3-Hydroxy-OPC4-CoA + NAD+ <=> 3-Oxo-OPC4-CoA + H+ + NADH in the cytosol. 3-Hydroxy-OPC4-CoA :NAD+ Oxidoreductase, encoded by WEG_RS00025 or WEG_RS08095.
- 3-Hydroxy-OPC6-CoA + NAD+ <=> 3-Oxo-OPC6-CoA + H+ + NADH in the cytosol. 3-Hydroxy-OPC6-CoA:NAD+ Oxidoreductase, encoded by WEG_RS00025 or WEG_RS08095.
- 3-Hydroxy-OPC8-CoA + NAD+ <=> 3-Oxo-OPC8-CoA + H+ + NADH in the cytosol. 3-Hydroxy-OPC8-CoA:NAD+ Oxidoreductase, encoded by WEG_RS00025 or WEG_RS08095.